EMBL GEMs Massilioclostridium coli Marseille P2976: genome-scale metabolic model of Massilioclostridium coli Marseille P2976
Built automatically with CarveMe from the RefSeq genome (Machado et al. 2018, PMID 30192979).

The model has 1023 reactions, 776 metabolites and 425 genes. Metabolites by compartment: cytosol 598, extracellular space 94, periplasm 84.
The model file names no subsystems; reactions are grouped by the subsystem or pathway that their identifiers have in BiGG, VMH, KEGG or MetaCyc, so a group may be only a fragment of its pathway.

Subsystems (reactions, genes):
- Glycerophospholipid metabolism: 105, 9
- Cell Envelope Biosynthesis: 104, 35
- Exchange and demand reactions: 96, 0
- Nucleotide Salvage Pathway: 80, 27
- Cofactor and Prosthetic Group Biosynthesis: 72, 53
- Alternate Carbon Metabolism: 65, 49
- Transport, Inner Membrane: 58, 15
- Transport: 50, 38
- Transport, extracellular: 24, 9
- Tyrosine, Tryptophan, and Phenylalanine Metabolism: 23, 29
- Glycolysis / Gluconeogenesis: 22, 22
- Purine and Pyrimidine Biosynthesis: 21, 20
- Arginine and proline metabolism: 20, 18
- Transport, Outer Membrane Porin: 20, 0
- Valine, leucine, and isoleucine metabolism: 15, 13
- Methionine Metabolism: 14, 8
- Threonine and Lysine Metabolism: 13, 12
- Cysteine Metabolism: 11, 10
- Histidine metabolism: 10, 9
- Inorganic Ion Transport and Metabolism: 10, 6
- Folate Metabolism: 10, 5
- Membrane Lipid Metabolism: 9, 4
- Reactions with no subsystem: 9, 7
- Membrane Metabolism: 9, 0
- Pyruvate metabolism: 8, 10
- Pentose phosphate pathway: 8, 7
- Alanine and Aspartate Metabolism: 7, 8
- Glycine and Serine Metabolism: 7, 6
- Citric Acid Cycle: 6, 4
- Amino Acid Metabolism: 6, 5
- Energy Metabolism: 6, 7
- Vitamins and Cofactor Biosynthesis: 6, 3
- Methylglyoxal Metabolism: 5, 5
- Anaplerotic Reactions: 5, 3
- Valine, leucine and isoleucine degradation: 4, 0
- Amino acids and related molecules: 4, 3
- Nucleotide Metabolism: 3, 2
- Purine metabolism: 3, 0
- Pyrimidine metabolism: 3, 2
- Folate biosynthesis: 3, 0
- Galactose metabolism: 3, 1
- Glutamate metabolism: 3, 5
- Glyoxylate and dicarboxylate metabolism: 3, 0
- Central Metabolism: 3, 1
- Propanoate metabolism: 2, 2
- Thiamine metabolism: 2, 1
- Tryptophan metabolism: 2, 2
- Aromatic Compound degradation: 2, 0
- Starch and sucrose metabolism: 2, 2
- Oxidative Phosphorylation: 2, 3
- Polyprenyl Metabolism: 2, 1
- Fatty Acid Metabolism: 2, 0
- Fructose and mannose metabolism: 2, 1
- NAD Metabolism: 2, 2
- Biomass and maintenance functions: 2, 3
- Nitrogen metabolism: 2, 0
- Glycine, serine, alanine, and threonine metabolism: 2, 1
- Aminosugars metabolism: 1, 0
- Lipids: 1, 0
- Nucleotides: 1, 1
- IMP Biosynthesis: 1, 1
- Stickland Reaction: 1, 0
- Glycerolipid metabolism: 1, 2
- Starch metabolism: 1, 1
- Phenylalanine, tyrosine and tryptophan biosynthesis: 1, 2
- Carbohydrates and related molecules: 1, 1
- ARG transport: 1, 0
- Cellulose Metabolism: 1, 0
- Pyrimidine catabolism: 1, 1
- Fatty acid synthesis: 1, 0
- Glyoxylate Metabolism: 1, 1
- Glycogen Metabolism: 1, 1
- Calvin cycle/Pentose phosphate pathway: 1, 1
- Glutathione metabolism: 1, 0
- Butanoate metabolism: 1, 0
- Transport, Outer Membrane: 1, 0
- Citrate cycle (TCA cycle): 1, 1
- Murein Recycling: 1, 1
- 1 2 Propanediol Catabolism: 1, 1
- Nicotinate and nicotinamide metabolism: 1, 1
- Photorespiration/Glyoxylate Degredation: 1, 1
- Sulfur metabolism: 1, 0
- TCA cycle: 1, 2
- Respiration: 1, 1
- Nucleotides and nucleic acids: 1, 1
- Pentose and glucuronate interconversions: 1, 1
- Cofactor and Prosthetic Group Metabolism: 1, 3
- Aminosugar metabolism: 1, 1

Biomass reaction Biomass reaction: 0.000215957 10-Formyltetrahydrofolate + 0.497466 L-Alanine + 0.000215957 S-Adenosyl-L-methionine + 0.286451 L-Arginine + 0.233442 L-Asparagine + 0.233442 L-Aspartate + 52.4155 ATP + 0.00504062 Calcium + 0.00504062 Chloride + 0.000557809 Coenzyme A + 9.68419e-05 Co2+ + 0.129292 CTP + 0.000686609 Cu2+ + 0.0886878 L-Cysteine + 0.0253397 DATP + 0.0261638 DCTP + 0.0261638 DGTP + 0.0253397 DTTP + 0.000215957 Flavin adenine dinucleotide oxidized + 0.00650293 Fe2+ + 0.00756142 Fe3+ + 0.254849 L-Glutamine + 0.254849 L-Glutamate + 0.59329 Glycine + 0.208303 GTP + 47.0666 H2O + 0.0917461 L-Histidine + 0.281354 L-Isoleucine + 0.189029 Potassium + 0.436303 L-Leucine + 0.332324 L-Lysine + 0.148832 L-Methionine + 0.00840103 Magnesium + 0.000215957 5,10-Methylenetetrahydrofolate + 0.000669178 Mn2+ + 9.68419e-05 Menaquinol 8 + 0.00177318 Nicotinamide adenine dinucleotide + 0.000432883 Nicotinamide adenine dinucleotide phosphate + 0.179414 L-Phenylalanine + 0.214074 L-Proline + 0.000215957 Pyridoxal 5'-phosphate + 0.000215957 Riboflavin + 0.208977 L-Serine + 0.004201 Sulfate + 0.000215957 5,6,7,8-Tetrahydrofolate + 0.000215957 Thiamine diphosphate + 0.245675 L-Threonine + 0.0550478 L-Tryptophan + 0.133541 L-Tyrosine + 0.0968419 Undecaprenyl-diphospho-N-acetylmuramoyl-(N-acetylglucosamine)-L-ala-D-glu-meso-2,6-diaminopimeloyl-D-ala-D-ala + 0.139553 UTP + 0.409798 L-Valine + 0.000330231 Zinc => 52.2462 ADP + 52.2462 H+ + 52.242 Phosphate + 0.749462 Diphosphate